A KEGG organism pathway
Organism: Enterococcus faecium T110 (Prokaryotes > Bacteria > Bacilli > Enterococcus)
Projected from a reference pathway through KEGG orthologs, so not all of it need apply to this organism.

[Reactions]
1-Hydroxymethylnaphthalene => 1-Naphthaldehyde. 1-Hydroxymethylnaphthalene + NAD+ <=> 1-Naphthaldehyde + NADH + H+ (R06917, EC 1.1.1.1). Catalysed by S-(hydroxymethyl)glutathione dehydrogenase / alcohol dehydrogenase: M395_01510; acetaldehyde dehydrogenase / alcohol dehydrogenase: M395_01125.
(2-Naphthyl)methanol => 2-Naphthaldehyde. (2-Naphthyl)methanol + NAD+ <=> 2-Naphthaldehyde + NADH + H+ (R06927, EC 1.1.1.1). Catalysed by S-(hydroxymethyl)glutathione dehydrogenase / alcohol dehydrogenase: M395_01510; acetaldehyde dehydrogenase / alcohol dehydrogenase: M395_01125.

The pathway described above: Naphthalene degradation - Enterococcus faecium T110
KEGG pathway eft00626
Class: Metabolism > Xenobiotics biodegradation and metabolism
